One subsystem of Path2Models BMID000000141052, a genome-scale metabolic model of Escherichia coli (strain ATCC 55124 / KO11): 3 reactions and 3 genes.
The model assigns no subsystems; reactions are grouped by the KEGG pathway of their KEGG reaction, so a group may be only a fragment of its pathway. Arrows are two-way because the pipeline did not curate directions.

reaction | equation | compartment | EC | gene rule | PMID
4-(2-Aminoethyl)-1,2-benzenediol:oxygen oxidoreductase(deaminating)(flavin-containing) | H2O + dopamine + dioxygen ⇌ 3,4-dihydroxyphenylacetaldehyde + NH4(+) + hydrogen peroxide | intracellular | 1.4.3.21, 1.4.3.4, 1.4.3.6, 1.4.9.2 | EKO11_2427 | -
L-Tyrosine:oxygen oxidoreductase (deaminating) | H(+) + H2O + dioxygen + L-tyrosine zwitterion ⇌ H(+) + NH4(+) + 3-(4-hydroxyphenyl)pyruvate + hydrogen peroxide | intracellular | 1.4.3.2 | EKO11_1773 or EKO11_4267 | -
L-tyrosine:2-oxoglutarate aminotransferase | 2-oxoglutarate + L-tyrosine zwitterion ⇌ 3-(4-hydroxyphenyl)pyruvate + L-glutamate | intracellular | 2.6.1.1, 2.6.1.5, 2.6.1.57, 2.6.1.9 | EKO11_1773 or EKO11_4267 | -

Subsystem: Isoquinoline alkaloid biosynthesis